One subsystem of AGORA2 Staphylococcus pasteuri SP1, a genome-scale metabolic model of Staphylococcus pasteuri SP1, version 2.01: 24 reactions and 22 genes.

- ATP + 2-deoxy-D-ribose => 2-deoxy-D-ribose 5-phosphate(2-) + ADP + H+ in the cytosol. Deoxyribokinase (EC 2.7.1.15), encoded by g.208650.CDS.1883.
- 2-deoxy-D-ribose 5-phosphate(2-) <=> Acetaldehyde + Glyceraldehyde 3-phosphate in the cytosol. 2-Deoxy-D-ribose-5-phosphate acetaldehyde-lyase (EC 4.1.2.4), encoded by g.208650.CDS.58.
- Glyceraldehyde 3-phosphate + Sedoheptulose 7-phosphate <=> D-Erythrose 4-phosphate + D-Fructose 6-phosphate in the cytosol. Transaldolase (EC 2.2.1.2), encoded by g.208650.CDS.435.
- Sedoheptulose 1,7-bisphosphate <=> Dihydroxyacetone phosphate + D-Erythrose 4-phosphate in the cytosol. Sedoheptulose 1,7-bisphosphate D-glyceraldehyde-3-phosphate-lyase (EC 4.1.2.13), encoded by g.208650.CDS.748 or g.208650.CDS.1186.
- D-Erythrose 4-phosphate + D-xylulose 5-phosphate(2-) <=> D-Fructose 6-phosphate + Glyceraldehyde 3-phosphate in the cytosol. Transketolase (EC 2.2.1.1), encoded by g.208650.CDS.2162.
- alpha-D-Ribose 5-phosphate + D-xylulose 5-phosphate(2-) <=> Glyceraldehyde 3-phosphate + Sedoheptulose 7-phosphate in the cytosol. Transketolase (EC 2.2.1.1), encoded by g.208650.CDS.2162.
- ATP + Sedoheptulose 7-phosphate => ADP + H+ + Sedoheptulose 1,7-bisphosphate in the cytosol. ATPSedoheptulose 7-phosphate 1-phosphotransferase (EC 2.7.1.11), encoded by g.208650.CDS.538 or (g.208650.CDS.1194 or g.208650.CDS.1361).
- 2-Deoxy-D-ribose 1-phosphate <=> 2-deoxy-D-ribose 5-phosphate(2-) in the cytosol. 2-Deoxy-D-Ribose 1-Phosphate 1, 5-Phosphomutase Ec:5.4.2.7, encoded by g.208650.CDS.257.
- beta-D-glucose 6-phosphate + NADP+ <=> 6-phospho-D-glucono-1,5-lactone + H+ + NADPH in the cytosol. beta-D-Glucose-6-phosphateNADP+ 1-oxoreductase (EC 1.1.1.49), encoded by g.208650.CDS.662.
- 6-phospho-D-glucono-1,5-lactone + H2O => 6-Phospho-D-gluconate + H+ in the cytosol. 6-Phosphogluconolactonase (EC 3.1.1.31), encoded by g.208650.CDS.272.
- 6-Phospho-D-gluconate + NADP+ => CO2 + NADPH + D-ribulose 5-phosphate(2-) in the cytosol. Phosphogluconate Dehydrogenase (EC 1.1.1.351, 1.1.1.44), encoded by g.208650.CDS.268.
- D-ribulose 5-phosphate(2-) <=> D-xylulose 5-phosphate(2-) in the cytosol. Ribulose 5-Phosphate 3-Epimerase (EC 5.1.3.1), encoded by g.208650.CDS.2091.
- alpha-D-Ribose 5-phosphate <=> D-ribulose 5-phosphate(2-) in the cytosol. Ribose-5-Phosphate Isomerase (EC 5.3.1.6), encoded by g.208650.CDS.835.
- 6-Phospho-D-gluconate + NAD+ => CO2 + NADH + D-ribulose 5-phosphate(2-) in the cytosol. phosphogluconate dehydrogenase, NAD-dependent, encoded by g.208650.CDS.268.
- D-Glucose 6-phosphate + NADP+ => 6-phospho-D-glucono-1,5-lactone + H+ + NADPH in the cytosol. glucose 6-phosphate dehydrogenase, encoded by g.208650.CDS.662.
- ATP + D-gluconate => 6-Phospho-D-gluconate + ADP + H+ in the cytosol. gluconokinase (EC 2.7.1.12), encoded by g.208650.CDS.1412 or g.208650.CDS.1412.
- beta D-glucose + NAD+ <=> Gluconolactone + H+ + NADH in the cytosol. beta-D-Glucose:NAD+ 1-oxoreductase (EC 1.1.1.47), encoded by g.208650.CDS.73 or g.208650.CDS.73.
- beta D-glucose + NADP+ <=> Gluconolactone + H+ + NADPH in the cytosol. beta-D-Glucose:NADP+ 1-oxoreductase (EC 1.1.1.47), encoded by g.208650.CDS.73 or g.208650.CDS.73.
- alpha-D-Ribose 1-phosphate <=> alpha-D-Ribose 5-phosphate in the cytosol. Phosphopentomutase (EC 5.4.2.-, 5.4.2.2, 5.4.2.7), encoded by g.208650.CDS.257.
- ATP + alpha-D-Ribose 5-phosphate <=> AMP + H+ + 5-Phospho-alpha-D-ribose 1-diphosphate in the cytosol. Phosphoribosylpyrophosphate Synthetase (EC 2.7.6.1), encoded by g.208650.CDS.1156.
- ATP + D-ribose => ADP + H+ + alpha-D-Ribose 5-phosphate in the cytosol. Ribokinase (EC 2.7.1.15), encoded by g.208650.CDS.1883.
- ATP + D-ribulose => ADP + H+ + D-ribulose 5-phosphate(2-) in the cytosol. D-Ribulokinase (EC 2.7.1.47), encoded by (g.208650.CDS.1398 or g.208650.CDS.890) or g.208650.CDS.130.
- ATP + L-Ribulose => ADP + H+ + L-Ribulose 5-phosphate in the cytosol. L-ribulokinase (L-ribulose) (EC 2.7.1.16), encoded by g.208650.CDS.1398 or g.208650.CDS.890.
- ATP + D-xylulose => ADP + H+ + D-xylulose 5-phosphate(2-) in the cytosol. Xylulokinase (EC 2.7.1.17), encoded by g.208650.CDS.1418.

Genes: g.208650.CDS.1883, g.208650.CDS.58, g.208650.CDS.748, g.208650.CDS.1186, g.208650.CDS.662, g.208650.CDS.268, g.208650.CDS.1412, g.208650.CDS.73, g.208650.CDS.538, g.208650.CDS.1194, g.208650.CDS.1361, g.208650.CDS.272, g.208650.CDS.257, g.208650.CDS.1156, g.208650.CDS.1398, g.208650.CDS.890, g.208650.CDS.130, g.208650.CDS.2091, g.208650.CDS.835, g.208650.CDS.435, g.208650.CDS.2162, g.208650.CDS.1418

Subsystem: Pentose phosphate pathway